One subsystem of AGORA2 Finegoldia magna ATCC 29328, a genome-scale metabolic model of Finegoldia magna ATCC 29328, version 2.01: 20 reactions and 13 genes.

1. aspartate carbamoyltransferase, EC 2.1.3.2
   L-aspartate + Carbamoyl phosphate -> N-Carbamoyl-L-aspartate + H+ + phosphate  (cytosol)
   Genes: 334413.6.925_5.peg

2. Dihydroorotase, EC 3.5.2.3
   (S)-dihydroorotate + H2O <-> N-Carbamoyl-L-aspartate + H+  (cytosol)
   Genes: 334413.6.927_6.peg

3. CTP Synthase (Glutamine), EC 6.3.4.2
   ATP + L-glutamine + H2O + UTP -> ADP + CTP + L-glutamate + 2 H+ + phosphate  (cytosol)
   Genes: 334413.6.1196_19.peg

4. Orotidine-5-phosphate pyrophosphate phosphoribosyltransferase, EC 2.4.2.10
   Orotate + 5-Phospho-alpha-D-ribose 1-diphosphate -> Orotidine 5-phosphate + Diphosphate  (cytosol)
   Genes: 334413.6.931_13.peg

5. Orotidine-5-Phosphate Decarboxylase, EC 4.1.1.23
   H+ + Orotidine 5-phosphate -> CO2 + UMP  (cytosol)
   Genes: 334413.6.928_14.peg

6. Uridine Kinase (ATP:Uridine), EC 2.7.1.213, 2.7.1.48
   ATP + Uridine -> ADP + H+ + UMP  (cytosol)
   Genes: g.927.peg.94 or g.927.peg.1057

7. cytidine kinase (dCTP:Cytidine), EC 2.7.1.48
   Cytidine + dCTP -> CMP + dCDP + H+  (cytosol)
   Genes: g.927.peg.94

8. cytidine kinase (dUTP:Cytidine), EC 2.7.1.48
   Cytidine + dUTP -> CMP + dUDP + H+  (cytosol)
   Genes: g.927.peg.94

9. cytidine kinase (dATP:Cytidine), EC 2.7.1.48
   Cytidine + dATP -> CMP + dADP + H+  (cytosol)
   Genes: g.927.peg.94

10. cytidine kinase (dGTP:Cytidine), EC 2.7.1.48
   Cytidine + dGTP -> CMP + dGDP + H+  (cytosol)
   Genes: g.927.peg.94

11. cytidine kinase (dTTP:Cytidine), EC 2.7.1.48
   Cytidine + dTTP -> CMP + dTDP + H+  (cytosol)
   Genes: g.927.peg.94

12. uridine kinase (GTP:Uridine), EC 2.7.1.48
   GTP + Uridine -> GDP + H+ + UMP  (cytosol)
   Genes: g.927.peg.94 or g.927.peg.1057

13. uridine kinase (ITP:Uridine), EC 2.7.1.48
   ITP(3-) + Uridine -> H+ + IDP(3-) + UMP  (cytosol)
   Genes: g.927.peg.94 or g.927.peg.1057

14. uridine kinase (UTP:Uridine), EC 2.7.1.48
   Uridine + UTP -> H+ + UDP + UMP  (cytosol)
   Genes: g.927.peg.94

15. uridine kinase (dCTP:Uridine), EC 2.7.1.48
   dCTP + Uridine -> dCDP + H+ + UMP  (cytosol)
   Genes: g.927.peg.94

16. uridine kinase (dUTP:Uridine), EC 2.7.1.48
   dUTP + Uridine -> dUDP + H+ + UMP  (cytosol)
   Genes: g.927.peg.94

17. uridine kinase (dATP:Uridine), EC 2.7.1.48
   dATP + Uridine -> dADP + H+ + UMP  (cytosol)
   Genes: g.927.peg.94

18. uridine kinase (dGTP:Uridine), EC 2.7.1.48
   dGTP + Uridine -> dGDP + H+ + UMP  (cytosol)
   Genes: g.927.peg.94

19. uridine kinase (dTTP:Uridine), EC 2.7.1.48
   dTTP + Uridine -> dTDP + H+ + UMP  (cytosol)
   Genes: g.927.peg.94

20. yUMP synthetase, EC 4.2.1.70
   alpha-D-Ribose 5-phosphate + uracil <-> H2O + Pseudouridine 5-phosphate  (cytosol)
   Genes: (g.927.peg.123 and g.927.peg.1153) or (unknown gene and g.927.peg.259 and g.927.peg.717 and unknown genes and (g.927.peg.1226 or g.927.peg.1757))

Subsystem: Pyrimidine synthesis